AGORA2 Escherichia coli P0304777 9: Bile acid metabolism
Organism: Escherichia coli P0304777 9
3 reactions.

reaction | equation | compartment | EC | gene rule | PMID
7AHSDH: 7-alpha-hydroxysteroid dehydrogenase | Cholate + NAD+ <=> 3alpha,12alpha-Dihydroxy-7-oxo-5beta-cholanate + H+ + NADH | cytosol | - | - | -
7AHSDHepp: 7-alpha hydroxysteroid dehydrogenase, NAD+ dependent, cholate specific, periplasmatic | Cholate [periplasm] + NAD+ [cytosol] <=> 3alpha,12alpha-Dihydroxy-7-oxo-5beta-cholanate [periplasm] + H+ [cytosol] + NADH [cytosol] | several | - | - | -
CDCA7aHSDHepp: 7-alpha hydroxysteroid dehydrogenase, NAD+ dependent, chenodeoxycholate specific, periplasmatic | chenodeoxycholate [periplasm] + NAD+ [cytosol] <=> 7-Dehydrochenodeoxycholate [periplasm] + H+ [cytosol] + NADH [cytosol] | several | - | - | -